iCyh755 (Fxe/biomodels): Glycolysis / Gluconeogenesis
Organism: an organism or community that the file does not name
18 reactions and 21 genes.
The model file names no subsystems; reactions are grouped by the subsystem or pathway that their identifiers have in BiGG, VMH, KEGG or MetaCyc, so a group may be only a fragment of its pathway.

- ATP + D-fructose-6-phosphate -> H+ + ADP + D-fructose-1,6-bisphosphate in the cytosol. phosphofructokinase (EC 2.7.1.11), encoded by Cyan8802_0186 or Cyan8802_3979.
- 2-Phospho-D-glycerate <-> H2O + Phosphoenolpyruvate in the cytosol. 2-Phospho-D-glycerate hydro-lyase (EC 4.2.1.11), encoded by Cyan8802_1705.
- H+ + ADP + Phosphoenolpyruvate -> Pyruvate + ATP in the cytosol. ATP:pyruvate O2-phosphotransferase (EC 2.7.1.40), encoded by Cyan8802_2305 or Cyan8802_3524.
- CO2 + 2-Hydroxyethyl-ThPP <-> Pyruvate + H+ + TPP in the cytosol. pyruvate:thiamin diphosphate acetaldehydetransferase (EC 1.2.4.1), encoded by Cyan8802_4191 and Cyan8802_3213.
- NADP + Ethanol <-> H+ + NADPH + Acetaldehyde in the cytosol. Ethanol:NADP+ oxidoreductase (EC 1.1.1.2), encoded by Cyan8802_2527.
- H2O + NAD + Acetaldehyde -> NADH + 2 H+ + Acetate in the cytosol. Acetaldehyde:NAD+ oxidoreductase (EC 1.2.1.3), encoded by Cyan8802_0334 or Cyan8802_1556.
- ATP + Acetate + CoA -> PPi + AMP + Acetyl-CoA in the cytosol. Acetate:CoA ligase (AMP-forming) (EC 6.2.1.1), encoded by Cyan8802_2604.
- Acetyl-CoA + Dihydrolipoamide <-> CoA + S-Acetyldihydrolipoamide in the cytosol. acetyl-CoA:enzyme N6-(dihydrolipoyl)lysine S-acetyltransferase (EC 2.3.1.12), encoded by Cyan8802_1261.
- H2O + NADP + Acetaldehyde -> 2 H+ + NADPH + Acetate in the cytosol. Acetaldehyde:NADP+ oxidoreductase (EC 1.2.1.4), encoded by Cyan8802_0334 or Cyan8802_1556.
- 2-Phospho-D-glycerate <-> 3-Phosphoglycerate in the cytosol. 2-Phospho-D-glycerate 2,3-phosphomutase (EC 5.4.2.1), encoded by Cyan8802_2315 or Cyan8802_3590.
- ATP + 3-Phosphoglycerate <-> ADP + 1,3-Bisphospho-D-glycerate in the cytosol. ATP:3-phospho-D-glycerate 1-phosphotransferase (EC 2.7.2.3), encoded by Cyan8802_4417.
- NADH + H+ + 1,3-Bisphospho-D-glycerate -> NAD + Phosphate + Glyceraldehyde3-phosphate in the cytosol. D-Glyceraldehyde-3-phosphate:NAD+ oxidoreductase(phosphorylating) (EC 1.2.1.12), encoded by Cyan8802_1697.
- Glyceraldehyde3-phosphate <-> Glycerone-phosphate in the cytosol. D-Glyceraldehyde-3-phosphate ketol-isomerase (EC 5.3.1.1), encoded by Cyan8802_2499.
- H+ + NADPH + 1,3-Bisphospho-D-glycerate -> Phosphate + NADP + Glyceraldehyde3-phosphate in the cytosol. D-Glyceraldehyde-3-phosphate:NADP+ oxidoreductase(phosphorylating) (EC 1.2.1.13), encoded by Cyan8802_1697.
- Oxaloacetate + ATP -> ADP + CO2 + Phosphoenolpyruvate in the cytosol. ATP:oxaloacetate carboxy-lyase (transphosphorylating) (EC 4.1.1.49), encoded by Cyan8802_4079.
- Lipoamide + 2-Hydroxyethyl-ThPP -> TPP + S-Acetyldihydrolipoamide in the cytosol. 2-(alpha-Hydroxyethyl)thiamine diphosphate:lipoamide (EC 1.2.4.1), encoded by Cyan8802_4191 and Cyan8802_3213.
- 5 Phosphate + Glycogen -> H2O + 5 Glucose-1-phosphate in the cytosol. glycogen phosphorylase (EC 2.4.1.1), encoded by Cyan8802_2385 or Cyan8802_2722.
- Glucose-1-phosphate <-> D-glucose-6-phosphate in the cytosol. alpha-D-Glucose 1-phosphate 1,6-phosphomutase (EC 5.4.2.2), encoded by Cyan8802_2833.